Glycine, serine and threonine metabolism in Azotobacter vinelandii (strain DJ / ATCC BAA-1303)
Subsystem of Path2Models BMID000000141677, a genome-scale metabolic model of Azotobacter vinelandii (strain DJ / ATCC BAA-1303). It holds 29 reactions and 52 genes.
The model assigns no subsystems; reactions are grouped by the KEGG pathway of their KEGG reaction, so a group may be only a fragment of its pathway. Arrows are two-way because the pipeline did not curate directions.

reaction | equation | compartment | EC | gene rule | PMID
MNXR30981_i: L-2,4-diaminobutyrate:2-oxoglutarate 4-aminotransferase | 2-oxoglutarate + L-2,4-diazaniumylbutyrate <=> L-aspartate 4-semialdehyde + L-glutamate | intracellular | 2.6.1.-, 2.6.1.76 | Avin_25640 or MetaCyc_GJ0M_2569_MONOMER | -
MNXR832_i: L-Aspartate-4-semialdehyde:NADP+ oxidoreductase (phosphorylating) | H(+) + 4-phosphonato-L-aspartic acid(2-) + NADPH <=> L-aspartate 4-semialdehyde + NADP(+) + phosphate | intracellular | 1.2.1.11 | Avin_34250 or MetaCyc_GJ0M_3425_MONOMER or MetaCyc_GJ0M_3426_MONOMER | -
MNXR3044_i: L-Homoserine:NAD+ oxidoreductase | H(+) + NADH(2-) + L-aspartate 4-semialdehyde <=> L-homoserine zwitterion + NAD(+) | intracellular | 1.1.1.3 | Avin_39490 | -
MNXR3047_i: ATP:L-homoserine O-phosphotransferase | H(+) + O-phosphonato-L-homoserine(2-) + ADP <=> ATP + L-homoserine zwitterion | intracellular | 2.7.1.39 | Avin_00650 or MetaCyc_GJ0M_64_MONOMER | -
MNXR3045_i: L-homoserine:NADP+ oxidoreductase | H(+) + L-aspartate 4-semialdehyde + NADPH <=> L-homoserine zwitterion + NADP(+) | intracellular | 1.1.1.3 | Avin_39490 or MetaCyc_GJ0M_3955_MONOMER | -
MNXR3016_i: D-Glycerate:NADP+ 2-oxidoreductase | H(+) + 3-hydroxypyruvate + NADPH <=> D-glycerate + NADP(+) | intracellular | 1.1.1.79, 1.1.1.81, 1.1.1.92 | Avin_41230 or MetaCyc_GJ0M_2691_MONOMER | -
MNXR2756_i: ATP:(R)-glycerate 3-phosphotransferase | H(+) + 3-phospho-D-glycerate + ADP <=> D-glycerate + ATP | intracellular | 2.7.1.31 | Avin_43390 or MetaCyc_GJ0M_4342_MONOMER | -
MNXR2769_i: D-Glycerate:NAD+ 2-oxidoreductase | H(+) + NADH(2-) + 3-hydroxypyruvate <=> D-glycerate + NAD(+) | intracellular | 1.1.1.26, 1.1.1.29, 1.1.1.79, 1.1.1.81 | Avin_41230 or MetaCyc_GJ0M_4124_MONOMER | -
MNXR2757_i: ATP:(R)-glycerate 2-phosphotransferase | H(+) + 2-phospho-D-glycerate + ADP <=> D-glycerate + ATP | intracellular | 2.7.1.165, 2.7.1.31 | MetaCyc_GJ0M_4342_MONOMER | -
MNXR4184_i: 3-Phospho-D-glycerate:NAD+ 2-oxidoreductase | H(+) + NADH(2-) + 3-phospho-hydroxypyruvate <=> 3-phospho-D-glycerate + NAD(+) | intracellular | 1.1.1.95 | Avin_39750 or Avin_48330 or MetaCyc_GJ0M_4833_MONOMER | -
MNXR4195_i: 2-Phospho-D-glycerate 2,3-phosphomutase | 3-phospho-D-glycerate <=> 2-phospho-D-glycerate | intracellular | 5.4.2.1, 5.4.2.4 | Avin_04670 or Avin_27440 or MetaCyc_GJ0M_467_MONOMER or MetaCyc_GJ0M_1790_MONOMER or MetaCyc_GJ0M_2744_MONOMER | -
MNXR2572_i: dihydrolipoylprotein:NAD+ oxidoreductase | H(+) + NADH(2-) + lipoylprotein <=> dihydrolipoylprotein + NAD(+) | intracellular | 1.8.1.4 | Avin_29750 | -
MNXR55550_i: S-aminomethyldihydrolipoylprotein:(6S)-tetrahydrofolate aminomethyltransferase (ammonia-forming) | NH4(+) + dihydrolipoylprotein + (6R)-5,10-methylenetetrahydrofolate <=> (6S)-5,6,7,8-tetrahydrofolate + S(8)-aminomethyldihydrolipoylprotein | intracellular | 2.1.2.10 | Avin_26050 or Avin_31840 or Avin_47280 or Avin_40970 | -
MNXR55549_i: glycine:lipoylprotein oxidoreductase (decarboxylating and acceptor-aminomethylating) | CO(2) + S(8)-aminomethyldihydrolipoylprotein <=> glycine + lipoylprotein | intracellular | 1.4.4.2 | Avin_26020 or Avin_47260 | -
MNXR2619_i: 5,10-Methylenetetrahydrofolate:glycine hydroxymethyltransferase | (6R)-5,10-methylenetetrahydrofolate + H2O + glycine <=> L-serine + (6S)-5,6,7,8-tetrahydrofolate | intracellular | 2.1.2.1 | Avin_40970 or Avin_26050 or Avin_31840 or Avin_47280 or MetaCyc_GJ0M_4100_MONOMER | -
MNXR4486_i: O-phospho-L-serine phosphohydrolase | H2O + O-phospho-L-serine <=> L-serine + phosphate | intracellular | 3.1.3.2, 3.1.3.26, 3.1.3.3, 3.1.3.8 | Avin_07410 or MetaCyc_GJ0M_744_MONOMER | -
MNXR4812_i: L-serine ammonia-lyase | NH4(+) + pyruvate <=> L-serine | intracellular | 4.2.1.13, 4.3.1.15, 4.3.1.17, 4.3.1.19 | Avin_26040 or Avin_48270 or MetaCyc_GJ0M_2606_MONOMER | -
MNXR58187_i: CDP-diacylglycerol:L-serine 3-phosphatidyltransferase | H(+) + CMP + 3-sn-phosphatidyl-L-serine <=> a CDP-diacylglycerol + L-serine | intracellular | 2.7.8.8 | Avin_42490 or MetaCyc_GJ0M_4250_MONOMER | -
MNXR5139_i: L-serine hydro-lyase [adding 1-C-(indol-3-yl)glycerol 3-phosphate; L-tryptophan and glyceraldehyde-3-phosphate-forming] | H2O + D-glyceraldehyde 3-phosphate + L-tryptophan zwitterion <=> L-serine + (1S,2R)-1-C-(indol-3-yl)glycerol 3-phosphate(2-) | intracellular | 4.2.1.20 | Avin_02120 or Avin_02130 or MetaCyc_GJ0M_210_MONOMER | -
MNXR5465_i: L-Serine:glyoxylate aminotransferase | L-serine + glyoxylate <=> glycine + 3-hydroxypyruvate | intracellular | 2.6.1.45 | Avin_40970 | -
MNXR1363_i: L-serine hydro-lyase (adding homocysteine; L-cystathionine-forming) | H2O + L-cystathionine dizwitterion <=> homocysteine zwitterion + L-serine | intracellular | 4.2.1.22 | MetaCyc_GJ0M_3716_MONOMER | -
MNXR949_i: Trimethylaminoacetate:L-homosysteine S-methyltransferase | homocysteine zwitterion + betaine <=> N,N-dimethylglycine zwitterion + L-methionine zwitterion | intracellular | 2.1.1.5 | Avin_13980 or Avin_29240 | -
MNXR5057_i: L-threonine:NAD+ oxidoreductase | 2 H(+) + NADH(2-) + L-2-amino-3-oxobutanoate <=> L-threonine zwitterion + NAD(+) | intracellular | 1.1.1.103 | MetaCyc_GJ0M_2203_MONOMER | -
MNXR5058_i: L-threonine ammonia-lyase (2-oxobutanoate-forming) | NH4(+) + 2-oxobutanoate <=> L-threonine zwitterion | intracellular | 4.3.1.19 | Avin_48270 or MetaCyc_GJ0M_2606_MONOMER or MetaCyc_GJ0M_4827_MONOMER | -
MNXR5064_i: O-phospho-L-homoserine phosphate-lyase (adding water;L-threonine-forming) | O-phosphonato-L-homoserine(2-) + H2O <=> L-threonine zwitterion + phosphate | intracellular | 4.2.3.1, 4.2.99.2 | Avin_39480 or MetaCyc_GJ0M_3954_MONOMER | -
MNXR32268_i: 3-Phosphoserine:2-oxoglutarate aminotransferase | 2-oxoglutarate + O-phospho-L-serine <=> 3-phospho-hydroxypyruvate + L-glutamate | intracellular | 2.6.1.52 | Avin_15820 or MetaCyc_GJ0M_1586_MONOMER | -
MNXR861_i: ATP:L-aspartate 4-phosphotransferase | ATP + L-aspartate(1-) <=> 4-phosphonato-L-aspartic acid(2-) + ADP | intracellular | 2.7.2.4 | Avin_34450 or MetaCyc_GJ0M_3450_MONOMER | -
MNXR1358_i: L-cystathionine cysteine-lyase (deaminating; 2-oxobutanoate-forming) | H2O + L-cystathionine dizwitterion <=> NH4(+) + 2-oxobutanoate + L-cysteine zwitterion | intracellular | 4.4.1.1 | MetaCyc_GJ0M_3716_MONOMER | -
MNXR314_i: aminoacetone:oxygen oxidoreductase(deaminating) | NH4(+) + hydrogen peroxide + methylglyoxal <=> ammonioacetone + H2O + dioxygen | intracellular | 1.4.3.21, 1.4.3.4 | Avin_03220 | -